One subsystem of blankName (QuantitativeBiology/ai-hackathon-humangem), a genome-scale metabolic model of Homo sapiens: 11 reactions and 15 genes.

1. MAR00806, EC 2.4.1.79
   globotriaosylceramide + UDP-N-acetyl-D-galactosamine => globoside + H+ + UDP  (lysosome)
   Genes: B3GALNT1
   KEGG R05962; MetaNetX MNXR96156

2. MAR00801, EC 2.4.1.228
   LacCer pool + UDP-galactose => globotriaosylceramide + H+ + UDP  (cytosol)
   Genes: A4GALT
   KEGG R05960; MetaNetX MNXR108202

3. MAR00803, EC 3.2.1.22
   globotriaosylceramide + H2O => galactose + LacCer pool  (cytosol)
   Genes: GLA
   Rhea 21112; KEGG R05961; MetaNetX MNXR108300

4. MAR00805, EC 2.4.1.79
   globotriaosylceramide + UDP-N-acetyl-D-galactosamine => globoside + H+ + UDP  (cytosol)
   Genes: B3GALNT1
   KEGG R05962; MetaNetX MNXR96156

5. MAR00807, EC 3.2.1.52
   globoside + H2O => globotriaosylceramide + N-acetylgalactosamine  (cytosol)
   Genes: HEXB or HEXD or HEXA
   KEGG R05963; MetaNetX MNXR108717

6. MAR00809, EC 2.4.1.-
   globoside + UDP-galactose => galactosylgloboside + H+ + UDP  (cytosol)
   Genes: B3GALT5
   KEGG R05964; MetaNetX MNXR96166

7. MAR00812, EC 2.4.99.4
   CMP-N-acetylneuraminate + galactosylgloboside => CMP + monosialylgalactosylgloboside  (cytosol)
   Genes: ST3GAL1 or ST3GAL4 or ST3GAL2
   KEGG R05967; MetaNetX MNXR109965

8. MAR00814, EC 2.4.99.8
   monosialylgalactosylgloboside + UDP-N-acetyl-D-galactosamine => H+ + UDP + V3(NeuAc)2-Gb5Cer  (cytosol)
   Genes: ST8SIA1

9. MAR00813, EC 2.4.1.69
   galactosylgloboside + GDP-L-fucose => GDP + globo-H + H+  (cytosol)
   Genes: FUT1 or FUT2
   KEGG R05968; MetaNetX MNXR109966

10. MAR00810, EC 2.4.1.88
   globoside + UDP-N-acetyl-D-galactosamine => H+ + IV3GalNAca-Gb4Cer + UDP  (cytosol)
   Genes: GBGT1
   KEGG R05965; MetaNetX MNXR108715

11. MAR00811, EC 3.2.1.49
   H2O + IV3GalNAca-Gb4Cer => globoside + N-acetylgalactosamine  (cytosol)
   Genes: NAGA
   KEGG R05966; MetaNetX MNXR108716

Subsystem: Glycosphingolipid biosynthesis-globo series